# Carotenoid biosynthesis - Paenibacillus mucilaginosus K02
KEGG pathway pmw00906
Organism: Paenibacillus mucilaginosus K02 (Prokaryotes > Bacteria > Bacilli > Paenibacillus)
Projected from a reference pathway through KEGG orthologs, so not all of it need apply to this organism.
Class: Metabolism > Metabolism of terpenoids and polyketides

Staphyloxanthin biosynthesis, bacteria, farnesyl-PP => staphyloxanthin (module M01038, partly present)
Step 1: trans,trans-Farnesyl diphosphate => Presqualene diphosphate. 2 trans,trans-Farnesyl diphosphate <=> Diphosphate + Presqualene diphosphate (R00702, EC 2.5.1.96). Catalysed by 4,4'-diapophytoene synthase: B2K_16060.
Step 2: Presqualene diphosphate => 4,4'-Diapophytoene. Presqualene diphosphate <=> 4,4'-Diapophytoene + Diphosphate (R09793, EC 2.5.1.96). Catalysed by 4,4'-diapophytoene synthase: B2K_16060.
Step 3: 4,4'-Diapophytoene => 4,4'-Diaponeurosporene. 4,4'-Diapophytoene + 3 FAD <=> 4,4'-Diaponeurosporene + 3 FADH2 (R07653, EC 1.3.8.2). Catalysed by 4,4'-diapophytoene desaturase: B2K_16065.
Step 4: 4,4'-Diaponeurosporene => 4,4'-Diaponeurosporen-4-al. 4,4'-Diaponeurosporene + 2 Reduced acceptor + 2 Oxygen <=> 4,4'-Diaponeurosporen-4-al + 2 Acceptor + 3 H2O (R09727, EC 1.14.99.44). Catalysed by diapolycopene oxygenase: B2K_16040.
Step 5: 4,4'-Diaponeurosporen-4-al => 4,4'-Diaponeurosporenic acid. 4,4'-Diaponeurosporen-4-al + Reduced acceptor + Oxygen <=> 4,4'-Diaponeurosporenic acid + Acceptor + H2O (R09728, EC 1.2.99.-). Catalysed by diapolycopene oxygenase: B2K_16040.
Step 6: 4,4'-Diaponeurosporenic acid => Glucosyl-4,4'-diaponeurosporenoate. Reaction R07655. No gene is listed for this step.
Step 7: Glucosyl-4,4'-diaponeurosporenoate => Staphyloxanthin. Reaction R07656. No gene is listed for this step.

Further reactions
15-cis-Phytoene => all-trans-Phytofluene. 15-cis-Phytoene + Acceptor <=> all-trans-Phytofluene + Reduced acceptor (R09692, EC 1.3.99.28, 1.3.99.29, 1.3.99.31). Catalysed by phytoene desaturase: B2K_16070.
all-trans-Phytofluene => all-trans-zeta-Carotene. all-trans-Phytofluene + Acceptor <=> all-trans-zeta-Carotene + Reduced acceptor (R04787, EC 1.3.99.28, 1.3.99.29, 1.3.99.31). Catalysed by phytoene desaturase: B2K_16070.
all-trans-zeta-Carotene => all-trans-Neurosporene. all-trans-zeta-Carotene + Reduced acceptor + Oxygen <=> all-trans-Neurosporene + 2 H2O + Acceptor (R04798, EC 1.3.99.26, 1.3.99.28, 1.3.99.31). Catalysed by phytoene desaturase: B2K_16070.
all-trans-Neurosporene => Lycopene. all-trans-Neurosporene + Reduced acceptor + Oxygen <=> Lycopene + Acceptor + 2 H2O (R04800, EC 1.3.99.26, 1.3.99.31). Catalysed by phytoene desaturase: B2K_16070.
4,4'-Diaponeurosporene => 4,4'-Diaponeurosporenic acid. 4,4'-Diaponeurosporene + 3 Reduced acceptor + 3 Oxygen <=> 4,4'-Diaponeurosporenic acid + 3 Acceptor + 4 H2O (R07654). Catalysed by diapolycopene oxygenase: B2K_16040.
4,4'-Diaponeurosporene => 4,4'-Diapolycopene. 4,4'-Diaponeurosporene + FAD <=> 4,4'-Diapolycopene + FADH2 (R09746, EC 1.3.8.2). Catalysed by 4,4'-diapophytoene desaturase: B2K_16065.
4,4'-Diapolycopene => 4,4'-Diapolycopenedial. 4,4'-Diapolycopene + 4 Reduced acceptor + 4 Oxygen <=> 4,4'-Diapolycopenedial + 4 Acceptor + 6 H2O (R09671, EC 1.14.99.44). Catalysed by diapolycopene oxygenase: B2K_16040.
